Mada85 (Talon-Jost/SynCom): L-lysine biosynthesis III
Organism: an organism or community that the file does not name
6 reactions and 6 genes.

1. meso-2,6-diaminoheptanedioate carboxy-lyase (L-lysine-forming) (rxn00313_c0), EC 4.1.1.20
   H+ + meso-2,6-Diaminopimelate => CO2 + L-Lysine  (cytosol)
   Genes: gnl_DSMZ_unitig_0_quiver_consensus_833033_834385

2. ATP:L-aspartate 4-phosphotransferase (rxn00337_c0), EC 2.7.2.4
   ATP + L-Aspartate <=> ADP + 4-Phospho-L-aspartate  (cytosol)
   Genes: gnl_DSMZ_unitig_0_quiver_consensus_2811297_2810086

3. L-Aspartate-4-semialdehyde:NADP+ oxidoreductase (phosphorylating) (rxn01643_c0), EC 1.2.1.11
   Phosphate + NADP + L-Aspartate4-semialdehyde <=> H+ + NADPH + 4-Phospho-L-aspartate  (cytosol)
   Genes: gnl_DSMZ_unitig_0_quiver_consensus_1997944_1996913

4. L-Aspartate-4-semialdehyde hydro-lyase (adding pyruvate and cyclizing) (rxn01644_c0), EC 4.3.3.7, 4.2.1.52
   Pyruvate + L-Aspartate4-semialdehyde => H2O + H+ + (2S,4S)-4-Hydroxy-2,3,4,5-tetrahydrodipicolinate  (cytosol)
   Genes: gnl_DSMZ_unitig_0_quiver_consensus_1624435_1623686 or gnl_DSMZ_unitig_0_quiver_consensus_2110417_2109569

5. 2,3,4,5-Tetrahydrodipicolinate:NAD+ oxidoreductase (rxn02928_c0), EC 1.17.1.8, 1.3.1.26
   H+ + NADH + (2S,4S)-4-Hydroxy-2,3,4,5-tetrahydrodipicolinate => H2O + NAD + tetrahydrodipicolinate  (cytosol)
   Genes: gnl_DSMZ_unitig_0_quiver_consensus_2116823_2116095

6. 2,3,4,5-Tetrahydrodipicolinate:NADP+ oxidoreductase (rxn02929_c0), EC 1.17.1.8, 1.3.1.26
   H+ + NADPH + (2S,4S)-4-Hydroxy-2,3,4,5-tetrahydrodipicolinate => H2O + NADP + tetrahydrodipicolinate  (cytosol)
   Genes: gnl_DSMZ_unitig_0_quiver_consensus_2116823_2116095

Genes: gnl_DSMZ_unitig_0_quiver_consensus_833033_834385, gnl_DSMZ_unitig_0_quiver_consensus_2811297_2810086, gnl_DSMZ_unitig_0_quiver_consensus_1997944_1996913, gnl_DSMZ_unitig_0_quiver_consensus_1624435_1623686, gnl_DSMZ_unitig_0_quiver_consensus_2110417_2109569, gnl_DSMZ_unitig_0_quiver_consensus_2116823_2116095